alpha-Linolenic acid metabolism - Mycobacterium tuberculosis CCDC5079
KEGG pathway mtur00592
Organism: Mycobacterium tuberculosis CCDC5079 (Prokaryotes > Bacteria > Actinomycetota > Mycobacterium)
The steps and any description are KEGG's general ones. This genome's genes are matched to them by orthology.
Class: Metabolism > Lipid metabolism

[Reactions]
* 3-Oxo-OPC8-CoA => OPC6-CoA. OPC6-CoA + Acetyl-CoA <=> CoA + 3-Oxo-OPC8-CoA (R07891, EC 2.3.1.16). Catalysed by acetyl-CoA acyltransferase: ltp1 (CFBS_2947).
* 3-Oxo-OPC6-CoA => OPC4-CoA. OPC4-CoA + Acetyl-CoA <=> CoA + 3-Oxo-OPC6-CoA (R07895, EC 2.3.1.16). Catalysed by acetyl-CoA acyltransferase: ltp1.
* 3-Oxo-OPC4-CoA => (+)-7-Isojasmonic acid CoA. (+)-7-Isojasmonic acid CoA + Acetyl-CoA <=> CoA + 3-Oxo-OPC4-CoA (R07899, EC 2.3.1.16). Catalysed by acetyl-CoA acyltransferase: ltp1.
